Model Exported from COBRA Toolbox (emilpaulitz/PCM): chlorophyll degradation
Organism: an organism or community that the file does not name
5 reactions and 3 genes.

reaction | equation | compartment | EC | gene rule | PMID
R11228 | H2O, water + Epoxypheophorbide a ⇌ Red chlorophyll catabolite | chloroplast | 1.14.15.17 | - | -
primary fluorescent chlorophyll catabolite:ferredoxin oxidoreductase | 2 Oxidized ferredoxin + Primary fluorescent chlorophyll catabolite ⇌ 2 H+, proton + 2 Reduced ferredoxin + Red chlorophyll catabolite | chloroplast | 1.3.7.12 | At4g37000 | -
pheophorbide-a,ferredoxin:oxygen oxidoreductase (biladiene-forming) | O2, oxygen + 2 H+, proton + 2 Reduced ferredoxin + Pheophorbide a → 2 Oxidized ferredoxin + Red chlorophyll catabolite | chloroplast | 1.14.15.17 | At3g44880 | -
chlorophyllide magnesium-lyase (pheophorbide-forming) | 4 H+, proton + Chlorophyllide a ⇌ Magnesium_cation + Pheophorbide a | chloroplast | 4.99.1.10 | At4g11910 | -
Transport of primary fluorescent chlorophyll catabolite to rest of the cell | Primary fluorescent chlorophyll catabolite [chloroplast] → Primary fluorescent chlorophyll catabolite [cytosol] | several | - | - | -

Genes: At3g44880, At4g11910, At4g37000